One subsystem of Lactobacillus paraplantarum L-ZS9 (Tjmoutinho/Lactobacillus), a genome-scale metabolic model of Lactiplantibacillus paraplantarum: 15 reactions and 17 genes.
The model file names no subsystems; reactions are grouped by the subsystem or pathway that their identifiers have in BiGG, VMH, KEGG or MetaCyc, so a group may be only a fragment of its pathway.

- UDP-glucose <=> UDP-galactose in the cytosol. UDPglucose 4-epimerase (EC 5.1.3.2), encoded by 60520_._3_._peg_._1446 or 60520_._3_._peg_._2261.
- UTP + D-Galactose 1-phosphate <=> PPi + UDP-galactose in the cytosol. UTP:alpha-D-galactose-1-phosphate uridylyltransferase (EC 2.7.7.10), encoded by 60520_._3_._peg_._2262 or 60520_._3_._peg_._2560.
- 6-Phospho-D-galactose <=> D-Tagatose 6-phosphate in the cytosol. D-Galactose 6-phosphate ketol-isomerase (EC 5.3.1.26), encoded by 60520_._3_._peg_._2195.
- UTP + D-Tagatose 6-phosphate <=> UDP + H+ + D-Tagatose 1,6-biphosphate in the cytosol. UTP:D-Tagatose 6-phosphate 1-phosphotransferase (EC 2.7.1.11), encoded by 60520_._3_._peg_._1914 or 60520_._3_._peg_._767.
- CTP + D-Tagatose 6-phosphate <=> H+ + CDP + D-Tagatose 1,6-biphosphate in the cytosol. CTP:D-Tagatose 6-phosphate 1-phosphotransferase (EC 2.7.1.11), encoded by 60520_._3_._peg_._1914 or 60520_._3_._peg_._767.
- ATP + D-Tagatose 6-phosphate <=> ADP + H+ + D-Tagatose 1,6-biphosphate in the cytosol. ATP:D-tagatose-6-phosphate 1-phosphotransferase (EC 2.7.1.11, 2.7.1.144, 2.7.1.56), encoded by 60520_._3_._peg_._1320 or 60520_._3_._peg_._1689 or (60520_._3_._peg_._1914 or 60520_._3_._peg_._767) or 60520_._3_._peg_._2260.
- ITP + D-Tagatose 6-phosphate <=> H+ + IDP + D-Tagatose 1,6-biphosphate in the cytosol. ITP:D-Tagatose 6-phosphate 1-phosphotransferase (EC 2.7.1.11), encoded by 60520_._3_._peg_._1914 or 60520_._3_._peg_._767.
- NAD + Galactitol 1-phosphate <=> NADH + H+ + D-Tagatose 6-phosphate in the cytosol. Galactitol-1-phosphate:NAD oxidoreductase (EC 1.1.1.-, 1.1.1.251), encoded by 60520_._3_._peg_._2203 or 60520_._3_._peg_._2203.
- H2O + Stachyose => Galactose + Melitose in the cytosol. a-galactosidase (stachyose) (EC 3.2.1.22), encoded by 60520_._3_._peg_._2257 or 60520_._3_._peg_._2274.
- H2O + Melibiose <=> D-Glucose + Galactose in the cytosol. melibiose galactohydrolase (EC 3.2.1.22), encoded by 60520_._3_._peg_._2257 or 60520_._3_._peg_._2274.
- ATP + Galactose <=> ADP + H+ + D-Galactose 1-phosphate in the cytosol. ATP:D-galactose 1-phosphotransferase (EC 2.7.1.6), encoded by 60520_._3_._peg_._2260.
- H2O + Melitose => Sucrose + Galactose in the cytosol. Raffinose galactohydrolase (EC 3.2.1.22), encoded by 60520_._3_._peg_._2257 or 60520_._3_._peg_._2274.
- H2O + Sucrose => D-Glucose + D-Fructose in the cytosol. sucrose glucohydrolase (EC 3.2.1.10, 3.2.1.20, 3.2.1.48), encoded by 60520_._3_._peg_._1285 or 60520_._3_._peg_._1298 or 60520_._3_._peg_._1301.
- 2-Dehydro-3-deoxy-D-galactonate 6-phosphate <=> Pyruvate + Glyceraldehyde3-phosphate in the cytosol. 2-dehydro-3-deoxy-D-galactonate-6-phosphate D-glyceraldehyde-3-phosphate-lyase (pyruvate-forming) (EC 4.1.2.21, 4.1.2.55), encoded by 60520_._3_._peg_._88.
- H2O + Manninotriose => Galactose + Melibiose in the cytosol. rxn03838 (EC 3.2.1.22), encoded by 60520_._3_._peg_._2257 or 60520_._3_._peg_._2274.

Subsystem: Galactose metabolism